Phosphatidylethanolamine Biosynthesis PE(18:2(9Z,12Z)/24:0) (SMP0015314, PW016186)

Organism: Homo sapiens
Category: Metabolite Pathway / Metabolic

Summary
Phosphatidylethanolamines (PE) are a class of phospholipids that incorporate a phosphoric acid headgroup into a diacylglycerol backbone. They are the second most abundant phospholipid in eukaryotic cell membranes, and contrary to phosphatidylcholine, it is concentrated with phosphatidylserine in the cell membrane's inner leaflet. In Homo sapiens, there exist two phosphatidylethanolamine biosynthesis pathways. In the visualization, all enzymes that are dark green in colour are membrane-localized. The first pathway synthesizes phosphatidylethanolamine from ethanolamine via the Kennedy pathway. First, the cytosol-localized enzyme choline/ethanolamine kinase catalyzes the conversion of choline into phosphocholine. Second, choline-phosphate cytidylyltransferase, localized to the endoplasmic reticulum membrane, catalyzes the conversion of phosphocholine to CDP-choline. Last, choline/ethanolaminephosphotransferase catalyzes phosphatidylcholine biosynthesis from CDP-choline. It requires either magnesium or manganese ions as cofactors. Phosphatidylethanolamine is also synthesized from phosphatidylserine at the mitochondrial inner membrane by phosphatidylserine decarboxylase. Phosphatidylserine, itself, is synthesized using a base-exchange reaction with phosphatidylcholine. This reaction is catalyzed by phosphatidylserine synthase which is located in the endoplasmic reticulum membrane.

Reactions and transport
1. L-Serine + PC(18:2(9Z,12Z)/24:0) => Choline + PS(18:2(9Z,12Z)/24:0); catalysed by Phosphatidylserine synthase 1 (PTDSS1); EC 2.7.8.-
2. PS(18:2(9Z,12Z)/24:0) => Carbon dioxide + PE(18:2(9Z,12Z)/24:0); catalysed by Phosphatidylserine decarboxylase proenzyme (PISD)
3. Ethanolamine + Adenosine triphosphate => Adenosine diphosphate + Hydrogen Ion + O-Phosphoethanolamine; catalysed by Choline kinase alpha (CHKA); EC 2.7.1.82
4. Cytidine triphosphate + O-Phosphoethanolamine => CDP-Ethanolamine + Pyrophosphate; catalysed by Ethanolamine-phosphate cytidylyltransferase (PCYT2); EC 2.7.7.14
5. CDP-Ethanolamine + DG(18:2(9Z,12Z)/24:0/0:0) => Cytidine monophosphate + PE(18:2(9Z,12Z)/24:0); catalysed by Choline/ethanolaminephosphotransferase 1 (CEPT1)

Linked pathways
Phosphatidylcholine Biosynthesis via PC(18:2(9Z,12Z)/24:0)

Proteins
Phosphatidylserine synthase 1 (PTDSS1, P48651); Phosphatidylserine decarboxylase proenzyme (PISD, Q9UG56); Ethanolamine-phosphate cytidylyltransferase (PCYT2, Q99447); Choline/ethanolaminephosphotransferase 1 (CEPT1, Q9Y6K0); Choline kinase alpha (CHKA, P35790)

Metabolites
Adenosine diphosphate; Adenosine triphosphate; CDP-Ethanolamine; Carbon dioxide; Choline; Cytidine monophosphate; Cytidine triphosphate; DG(18:2(9Z,12Z)/24:0/0:0); Ethanolamine; Hydrogen Ion; L-Serine; O-Phosphoethanolamine; PC(18:2(9Z,12Z)/24:0); PE(18:2(9Z,12Z)/24:0); PS(18:2(9Z,12Z)/24:0); Pyrophosphate

References
PMID 22791820, PMID 10893425, PMID 19915674, PMID 1618328, PMID 16554811, PMID 15489334, PMID 9083101, PMID 14702039